Staphylococcus_warneri (RamanLab/Metabolic-Modelling-of-the-ISS-Microbiome): Transport, extracellular
Organism: Staphylococcus warneri
12 reactions and 10 genes.
The model file names no subsystems; reactions are grouped by the subsystem or pathway that their identifiers have in BiGG, VMH, KEGG or MetaCyc, so a group may be only a fragment of its pathway.

1. nitrite transport in via proton symport, reversible (rxn05625_c0)
   H+ [extracellular space] + Nitrite [extracellular space] <=> H+ [cytosol] + Nitrite [cytosol]
   Genes: D3P10_RS02500

2. glycine transport in/out via proton symport (rxn05582_c0), EC 2.A.3.1.-
   Glycine [extracellular space] + H+ [extracellular space] <=> Glycine [cytosol] + H+ [cytosol]
   Genes: D3P10_RS05640 and D3P10_RS01695 and D3P10_RS02385

3. deoxyuridine transport in via proton symport (rxn09685_c0)
   H+ [extracellular space] + Deoxyuridine [extracellular space] <=> H+ [cytosol] + Deoxyuridine [cytosol]
   Genes: D3P10_RS11375

4. Na+/Proline-L symporter (rxn05221_c0)
   L-Proline [extracellular space] + Na+ [extracellular space] <=> L-Proline [cytosol] + Na+ [cytosol]
   Genes: putP [D3P10_RS04610]

5. L-proline transport in via proton symport (rxn05638_c0)
   H+ [extracellular space] + L-Proline [extracellular space] <=> H+ [cytosol] + L-Proline [cytosol]
   Genes: D3P10_RS11070

6. D-serine transport via proton symport (rxn05649_c0), EC 2.A.3.1.-
   H+ [extracellular space] + D-Serine [extracellular space] <=> H+ [cytosol] + D-Serine [cytosol]
   Genes: D3P10_RS05640 and D3P10_RS01695 and D3P10_RS02385

7. L-alanine transport in via proton symport (rxn05496_c0)
   L-Alanine [extracellular space] + H+ [extracellular space] <=> L-Alanine [cytosol] + H+ [cytosol]
   Genes: alsT [D3P10_RS07185]

8. deoxyguanosine transport in via proton symport (rxn09688_c0)
   H+ [extracellular space] + Deoxyguanosine [extracellular space] <=> H+ [cytosol] + Deoxyguanosine [cytosol]
   Genes: D3P10_RS11375

9. a-ketoglutarate/malate translocator, extracellular (rxn09699_c0)
   2-Oxoglutarate [cytosol] + L-Malate [extracellular space] <=> 2-Oxoglutarate [extracellular space] + L-Malate [cytosol]
   Genes: D3P10_RS01035

10. L-lactate reversible transport via proton symport (rxn05602_c0)
   H+ [extracellular space] + L-Lactate [extracellular space] <=> H+ [cytosol] + L-Lactate [cytosol]
   Genes: D3P10_RS02750

11. O2 transport via diffusion (rxn05468_c0)
   O2 [extracellular space] <=> O2 [cytosol]

12. NADP transporter (rxn13360_c0)
   NADP [extracellular space] => NADP [cytosol]

Genes: D3P10_RS02500, D3P10_RS05640, D3P10_RS01695, D3P10_RS02385, D3P10_RS11375, putP, alsT, D3P10_RS01035, D3P10_RS02750, D3P10_RS11070